Pathway: Carbon metabolism - Halalkaliarchaeum sp. AArc-CO
KEGG pathway haaa01200
Organism: Halalkaliarchaeum sp. AArc-CO (Prokaryotes > Archaea > Methanobacteriota > Halalkaliarchaeum)
Derived from the reference map by orthology, which does not show that the pathway is active here.
Class: Pathway map

Carbon metabolism is the most basic aspect of life. This map presents an overall view of central carbon metabolism, where the number of carbons is shown for each compound denoted by a circle, excluding a cofactor (CoA, CoM, THF, or THMPT) that is replaced by an asterisk. The map contains carbon utilization pathways of glycolysis (map00010), pentose phosphate pathway (map00030), and citrate cycle (map00020), and six known carbon fixation pathways (map00710 and map00720) as well as some pathways of methane metabolism (map00680). The six carbon fixation pathways are: (1) reductive pentose phosphate cycle (Calvin cycle) in plants and cyanobacteria that perform oxygenic photosynthesis, (2) reductive citrate cycle in photosynthetic green sulfur bacteria and some chemolithoautotrophs, (3) 3-hydroxypropionate bi-cycle in photosynthetic green nonsulfur bacteria, two variants of 4-hydroxybutyrate pathways in Crenarchaeota called (4) hydroxypropionate-hydroxybutyrate cycle and (5) dicarboxylate-hydroxybutyrate cycle, and (6) reductive acetyl-CoA pathway in methanogenic bacteria.

Citrate cycle (TCA cycle, Krebs cycle) (module M00009, complete in this genome)
1) Acetyl-CoA + Oxaloacetate <=> Citrate. Citrate + CoA <=> Acetyl-CoA + H2O + Oxaloacetate (R00351, EC 2.3.3.5). Catalysed by 2-methylcitrate synthase: gltA (AArcCO_2237).
2) Citrate => Isocitrate. Citrate <=> cis-Aconitate + H2O (R01325, EC 4.2.1.3). Catalysed by aconitate hydratase A / 2-methylisocitrate dehydratase: acnA (AArcCO_0934), acnA2 (AArcCO_2928). Then: Isocitrate <=> cis-Aconitate + H2O (R01900, EC 4.2.1.3). Catalysed by aconitate hydratase A / 2-methylisocitrate dehydratase: acnA, acnA2. Alternatively: Citrate <=> Isocitrate (R01324, EC 4.2.1.3). Catalysed by aconitate hydratase A / 2-methylisocitrate dehydratase: acnA, acnA2.
3) Isocitrate => 2-Oxoglutarate. Isocitrate + NADP+ <=> Oxalosuccinate + NADPH + H+ (R01899, EC 1.1.1.42). Catalysed by isocitrate dehydrogenase: icd (AArcCO_1833). Then: Oxalosuccinate <=> 2-Oxoglutarate + CO2 (R00268, EC 1.1.1.42). Catalysed by isocitrate dehydrogenase: icd. Alternatively: Isocitrate + NADP+ <=> 2-Oxoglutarate + CO2 + NADPH + H+ (R00267, EC 1.1.1.42). Catalysed by isocitrate dehydrogenase: icd.
4) 2-Oxoglutarate + Enzyme N6-(lipoyl)lysine => [Dihydrolipoyllysine-residue succinyltransferase] S-succinyldihydrolipoyllysine. Reaction R00621 then R03316 or R01700. No gene is listed for this step.
5) [Dihydrolipoyllysine-residue succinyltransferase] S-succinyldihydrolipoyllysine => Succinyl-CoA + Enzyme N6-(dihydrolipoyl)lysine. Reaction R02570. No gene is listed for this step.
6) Enzyme N6-(dihydrolipoyl)lysine => Enzyme N6-(lipoyl)lysine. Enzyme N6-(dihydrolipoyl)lysine + NAD+ <=> Enzyme N6-(lipoyl)lysine + NADH + H+ (R07618, EC 1.8.1.4). Catalysed by dihydrolipoyl dehydrogenase: lpd2 (AArcCO_2224).
  Alternative to steps 4-5: 2-Oxoglutarate <=> Succinyl-CoA. 2 Reduced ferredoxin + Succinyl-CoA + CO2 + 2 H+ <=> 2 Oxidized ferredoxin + 2-Oxoglutarate + CoA (R01197, EC 1.2.7.11, 1.2.7.3). Catalysed by 2-oxoglutarate/2-oxoacid ferredoxin oxidoreductase subunit alpha: porA2 (AArcCO_0213), porA4 (AArcCO_0358); 2-oxoglutarate/2-oxoacid ferredoxin oxidoreductase subunit beta: porB2 (AArcCO_0214), porB4 (AArcCO_0359); 2-oxoglutarate ferredoxin oxidoreductase subunit delta: AArcCO_0212; 2-oxoglutarate ferredoxin oxidoreductase subunit gamma: porG2 (AArcCO_0215).
7) Succinyl-CoA <=> Succinate. ATP + Succinate + CoA <=> ADP + Orthophosphate + Succinyl-CoA (R00405, EC 6.2.1.5). Catalysed by succinyl-CoA synthetase alpha subunit: sucD (AArcCO_0713); succinyl-CoA synthetase beta subunit: sucC (AArcCO_0712).
8) Succinate <=> Fumarate. Quinone + Succinate <=> Hydroquinone + Fumarate (R02164, EC 1.3.5.1). Catalysed by succinate dehydrogenase flavoprotein subunit: sdhA (AArcCO_0754), sdhA2 (AArcCO_0755); succinate dehydrogenase iron-sulfur subunit: frdB (AArcCO_0753); succinate dehydrogenase cytochrome b subunit: sdhC (AArcCO_0751); succinate dehydrogenase membrane anchor subunit: sdhD (AArcCO_0752).
9) Fumarate <=> (S)-Malate. (S)-Malate <=> Fumarate + H2O (R01082, EC 4.2.1.2). Catalysed by fumarate hydratase, class II: fumC (AArcCO_2516).
10) (S)-Malate <=> Oxaloacetate. (S)-Malate + NAD+ <=> Oxaloacetate + NADH + H+ (R00342, EC 1.1.1.37). Catalysed by malate dehydrogenase: mdh (AArcCO_0189).

Glycolysis, core module involving three-carbon compounds (module M00002, complete in this genome)
1) Glycerone phosphate <=> D-Glyceraldehyde 3-phosphate. D-Glyceraldehyde 3-phosphate <=> Glycerone phosphate (R01015, EC 5.3.1.1). Catalysed by triosephosphate isomerase (TIM): tpiA (AArcCO_2307).
2) D-Glyceraldehyde 3-phosphate <=> 3-Phospho-D-glyceroyl phosphate. D-Glyceraldehyde 3-phosphate + Orthophosphate + NAD+ <=> 3-Phospho-D-glyceroyl phosphate + NADH + H+ (R01061, EC 1.2.1.12, 1.2.1.59). Catalysed by glyceraldehyde 3-phosphate dehydrogenase (phosphorylating): gapA (AArcCO_0472); glyceraldehyde-3-phosphate dehydrogenase (NAD(P)+) (phosphorylating): gapA2 (AArcCO_0706). Alternatively: D-Glyceraldehyde 3-phosphate + Orthophosphate + NADP+ <=> 3-Phospho-D-glyceroyl phosphate + NADPH + H+ (R01063, EC 1.2.1.59). Catalysed by glyceraldehyde-3-phosphate dehydrogenase (NAD(P)+) (phosphorylating): gapA2.
3) 3-Phospho-D-glyceroyl phosphate <=> 3-Phospho-D-glycerate. ATP + 3-Phospho-D-glycerate <=> ADP + 3-Phospho-D-glyceroyl phosphate (R01512, EC 2.7.2.3). Catalysed by phosphoglycerate kinase: pgk (AArcCO_0473).
4) 3-Phospho-D-glycerate <=> 2-Phospho-D-glycerate. 2-Phospho-D-glycerate <=> 3-Phospho-D-glycerate (R01518, EC 5.4.2.12). Catalysed by 2,3-bisphosphoglycerate-independent phosphoglycerate mutase: gpmI (AArcCO_1061).
5) 2-Phospho-D-glycerate <=> Phosphoenolpyruvate. 2-Phospho-D-glycerate <=> Phosphoenolpyruvate + H2O (R00658, EC 4.2.1.11). Catalysed by enolase 1/2/3: eno (AArcCO_1174).
6) Phosphoenolpyruvate => Pyruvate. ATP + Pyruvate <=> ADP + Phosphoenolpyruvate (R00200, EC 2.7.1.40). Catalysed by pyruvate kinase: pykF (AArcCO_1254).

Semi-phosphorylative Entner-Doudoroff pathway, gluconate => glycerate-3P (module M00308, complete in this genome)
1) D-Gluconic acid => 2-Dehydro-3-deoxy-D-gluconate. D-Gluconic acid <=> 2-Dehydro-3-deoxy-D-gluconate + H2O (R01538, EC 4.2.1.140). Catalysed by gluconate/galactonate dehydratase: rspA2 (AArcCO_0893).
2) 2-Dehydro-3-deoxy-D-gluconate => 2-Dehydro-3-deoxy-6-phospho-D-gluconate. ATP + 2-Dehydro-3-deoxy-D-gluconate <=> ADP + 2-Dehydro-3-deoxy-6-phospho-D-gluconate (R01541, EC 2.7.1.178, 2.7.1.45). Catalysed by 2-dehydro-3-deoxygluconokinase: rbsK (AArcCO_0152); 2-dehydro-3-deoxyglucono/galactono-kinase: rbsK (AArcCO_0152), rbsK4 (AArcCO_1659).
3) 2-Dehydro-3-deoxy-6-phospho-D-gluconate <=> D-Glyceraldehyde 3-phosphate + Pyruvate (R05605, EC 4.1.2.14, 4.1.2.55). Catalysed by 2-dehydro-3-deoxy-phosphogluconate/2-dehydro-3-deoxy-6-phosphogalactonate aldolase: eda (AArcCO_0782).
4) D-Glyceraldehyde 3-phosphate <=> 3-Phospho-D-glyceroyl phosphate. Reaction R01061 (gapA, gapA2), as in step 2 of module M00002. Alternatively: Reaction R01063 (gapA2), as in step 2 of module M00002.
5) 3-Phospho-D-glyceroyl phosphate <=> 3-Phospho-D-glycerate. Reaction R01512 (pgk), as in step 3 of module M00002.

Glycine cleavage system (module M00621, complete in this genome)
1) Glycine + Lipoylprotein <=> [Protein]-S8-aminomethyldihydrolipoyllysine + CO2 (R03425, EC 1.4.4.2). Catalysed by glycine cleavage system P protein (glycine dehydrogenase) subunit 1: gcvP2 (AArcCO_1497); glycine cleavage system P protein (glycine dehydrogenase) subunit 2: gcvP (AArcCO_1496).
2) [Protein]-S8-aminomethyldihydrolipoyllysine + Tetrahydrofolate <=> Dihydrolipoylprotein + 5,10-Methylenetetrahydrofolate + Ammonia (R04125, EC 2.1.2.10). Catalysed by glycine cleavage system T protein (aminomethyltransferase): gcvT3 (AArcCO_1499), gcvT4 (AArcCO_1530).
3) Dihydrolipoylprotein => Lipoylprotein. Dihydrolipoylprotein + NAD+ <=> Lipoylprotein + NADH + H+ (R03815, EC 1.8.1.4). Catalysed by dihydrolipoyl dehydrogenase: lpd2.
4) From the substrate of step 2: Glycine + Tetrahydrofolate => Ammonia + 5,10-Methylenetetrahydrofolate. Glycine + Tetrahydrofolate + NAD+ <=> 5,10-Methylenetetrahydrofolate + Ammonia + CO2 + NADH + H+ (R01221, EC 1.4.1.27). Catalysed by glycine cleavage system P protein (glycine dehydrogenase) subunit 1: gcvP2; glycine cleavage system P protein (glycine dehydrogenase) subunit 2: gcvP; dihydrolipoyl dehydrogenase: lpd2; glycine cleavage system T protein (aminomethyltransferase): gcvT3, gcvT4; glycine cleavage system H protein: gcvH (AArcCO_1498).

Propanoyl-CoA metabolism, propanoyl-CoA => succinyl-CoA (module M00741, complete in this genome)
1) Propanoyl-CoA => (S)-Methylmalonyl-CoA. ATP + Propanoyl-CoA + HCO3- <=> ADP + Orthophosphate + (S)-Methylmalonyl-CoA (R01859, EC 6.4.1.3). Catalysed by acetyl-CoA/propionyl-CoA/long-chain acyl-CoA carboxylase, biotin carboxylase, biotin carboxyl carrier protein: AArcCO_0466; acetyl-CoA/propionyl-CoA carboxylase carboxyl transferase subunit: AArcCO_0540; acetyl-CoA/propionyl-CoA carboxylase, PccX subunit: AArcCO_0541.
2) (S)-Methylmalonyl-CoA => (R)-Methylmalonyl-CoA. (R)-Methylmalonyl-CoA <=> (S)-Methylmalonyl-CoA (R02765, EC 5.1.99.1). Catalysed by methylmalonyl-CoA/ethylmalonyl-CoA epimerase: gloA (AArcCO_0555).
3) (R)-Methylmalonyl-CoA <=> Succinyl-CoA (R00833, EC 5.4.99.2). Catalysed by methylmalonyl-CoA mutase, N-terminal domain: sbm (AArcCO_0356), sbm3 (AArcCO_1011); methylmalonyl-CoA mutase, C-terminal domain: sbm2 (AArcCO_0695).

Cysteine biosynthesis, serine => cysteine (module M00021, complete in this genome)
1) L-Serine => O-Acetyl-L-serine. L-Serine + Acetyl-CoA <=> O-Acetyl-L-serine + CoA (R00586, EC 2.3.1.30). Catalysed by serine O-acetyltransferase: cysE (AArcCO_1766).
2) O-Acetyl-L-serine + Hydrogen sulfide => L-Cysteine. O-Acetyl-L-serine + Hydrogen sulfide <=> L-Cysteine + Acetate (R00897, EC 2.5.1.47). Catalysed by cysteine synthase: cysK (AArcCO_0322), cysK3 (AArcCO_2429).

Dicarboxylate-hydroxybutyrate cycle (module M00374, partly present)
1) Acetyl-CoA <=> Pyruvate. 2 Reduced ferredoxin + Acetyl-CoA + CO2 + 2 H+ <=> 2 Oxidized ferredoxin + Pyruvate + CoA (R01196, EC 1.2.7.1, 1.2.7.11). Catalysed by pyruvate ferredoxin oxidoreductase alpha subunit: porA (AArcCO_0209), porA3 (AArcCO_0257), porA5 (AArcCO_0756); pyruvate ferredoxin oxidoreductase beta subunit: porB (AArcCO_0210), porB3 (AArcCO_0256), porB5 (AArcCO_0757); pyruvate ferredoxin oxidoreductase delta subunit: porD2 (AArcCO_0258); pyruvate ferredoxin oxidoreductase gamma subunit: porG (AArcCO_0207), porG3 (AArcCO_0259); 2-oxoglutarate/2-oxoacid ferredoxin oxidoreductase subunit alpha: porA2, porA4; 2-oxoglutarate/2-oxoacid ferredoxin oxidoreductase subunit beta: porB2, porB4.
2) Pyruvate => Phosphoenolpyruvate. ATP + Pyruvate + H2O <=> AMP + Phosphoenolpyruvate + Orthophosphate (R00199, EC 2.7.9.2). Catalysed by pyruvate, water dikinase: ppsA (AArcCO_2298).
3) Phosphoenolpyruvate => Oxaloacetate. Orthophosphate + Oxaloacetate <=> H2O + Phosphoenolpyruvate + CO2 (R00345, EC 4.1.1.31). Catalysed by phosphoenolpyruvate carboxylase: ppc (AArcCO_2672).
4) Oxaloacetate <=> (S)-Malate. Reaction R00342 (mdh), as in step 10 of module M00009.
5) (S)-Malate <=> Fumarate. Reaction R01082 (fumC), as in step 9 of module M00009.
6) Fumarate <=> Succinate. Reaction R02164 (sdhA, sdhA2, frdB, sdhC, sdhD), as in step 8 of module M00009.
7) Succinate <=> Succinyl-CoA. Reaction R00405 (sucD, sucC), as in step 7 of module M00009.
8) Succinyl-CoA => Succinate semialdehyde. Reaction R09280. No gene is listed for this step.
9) Succinate semialdehyde <=> 4-Hydroxybutanoic acid. Reaction R09281. No gene is listed for this step.
10) 4-Hydroxybutanoic acid => 4-Hydroxybutyryl-CoA. Reaction R09279. No gene is listed for this step.
11) 4-Hydroxybutyryl-CoA <=> Crotonoyl-CoA. Reaction R10782. No gene is listed for this step.
12) Crotonoyl-CoA <=> (S)-3-Hydroxybutanoyl-CoA. (S)-3-Hydroxybutanoyl-CoA <=> Crotonoyl-CoA + H2O (R03026, EC 4.2.1.17). Catalysed by enoyl-CoA hydratase / 3-hydroxyacyl-CoA dehydrogenase: fadB (AArcCO_1821).
13) (S)-3-Hydroxybutanoyl-CoA <=> Acetoacetyl-CoA. (S)-3-Hydroxybutanoyl-CoA + NAD+ <=> Acetoacetyl-CoA + NADH + H+ (R01975, EC 1.1.1.35). Catalysed by enoyl-CoA hydratase / 3-hydroxyacyl-CoA dehydrogenase: fadB.
14) Acetoacetyl-CoA <=> Acetyl-CoA. 2 Acetyl-CoA <=> CoA + Acetoacetyl-CoA (R00238, EC 2.3.1.9). Catalysed by acetyl-CoA C-acetyltransferase: paaJ (AArcCO_1644), paaJ2 (AArcCO_2135).

Glycolysis (Embden-Meyerhof pathway), glucose => pyruvate (module M00001, partly present)
1) alpha-D-Glucose => alpha-D-Glucose 6-phosphate. ATP + alpha-D-Glucose <=> ADP + alpha-D-Glucose 6-phosphate (R01786, EC 2.7.1.2). Catalysed by glucokinase: nagC (AArcCO_3014).
2) alpha-D-Glucose 6-phosphate <=> D-Fructose 6-phosphate (R13199, EC 5.3.1.9). Catalysed by glucose-6-phosphate isomerase: pgi (AArcCO_0895).
3) D-Fructose 6-phosphate => D-Fructose 1,6-bisphosphate. Reaction R00756 or R05805. No gene is listed for this step.
4) D-Fructose 1,6-bisphosphate <=> Glycerone phosphate + D-Glyceraldehyde 3-phosphate (R01068, EC 4.1.2.13). Catalysed by fructose-bisphosphate aldolase, class I: AArcCO_1579; fructose-bisphosphate aldolase / 2-amino-3,7-dideoxy-D-threo-hept-6-ulosonate synthase: AArcCO_2293.
5) Glycerone phosphate <=> D-Glyceraldehyde 3-phosphate. Reaction R01015 (tpiA), as in step 1 of module M00002.
6) D-Glyceraldehyde 3-phosphate <=> 3-Phospho-D-glyceroyl phosphate. Reaction R01061 (gapA, gapA2), as in step 2 of module M00002. Alternatively: Reaction R01063 (gapA2), as in step 2 of module M00002.
7) 3-Phospho-D-glyceroyl phosphate <=> 3-Phospho-D-glycerate. Reaction R01512 (pgk), as in step 3 of module M00002.
8) 3-Phospho-D-glycerate <=> 2-Phospho-D-glycerate. Reaction R01518 (gpmI), as in step 4 of module M00002.
9) 2-Phospho-D-glycerate <=> Phosphoenolpyruvate. Reaction R00658 (eno), as in step 5 of module M00002.
10) Phosphoenolpyruvate => Pyruvate. Reaction R00200 (pykF), as in step 6 of module M00002.

Reductive pentose phosphate cycle (Calvin cycle) (module M00165, partly present)
1) CO2 + D-Ribulose 1,5-bisphosphate => 3-Phospho-D-glycerate. D-Ribulose 1,5-bisphosphate + CO2 + H2O <=> 2 3-Phospho-D-glycerate (R00024, EC 4.1.1.39). Catalysed by ribulose-bisphosphate carboxylase large chain: rbcL (AArcCO_0987).
2) 3-Phospho-D-glycerate <=> 3-Phospho-D-glyceroyl phosphate. Reaction R01512 (pgk), as in step 3 of module M00002.
3) 3-Phospho-D-glyceroyl phosphate <=> D-Glyceraldehyde 3-phosphate. Reaction R01061 (gapA, gapA2), as in step 2 of module M00002. Alternatively: Reaction R01063 (gapA2), as in step 2 of module M00002.
4) D-Glyceraldehyde 3-phosphate <=> Glycerone phosphate. Reaction R01015 (tpiA), as in step 1 of module M00002.
5) D-Glyceraldehyde 3-phosphate + Glycerone phosphate <=> D-Fructose 1,6-bisphosphate. Reaction R01068 (AArcCO_1579, AArcCO_2293), as in step 4 of module M00001.
6) D-Fructose 1,6-bisphosphate => D-Fructose 6-phosphate. D-Fructose 1,6-bisphosphate + H2O <=> D-Fructose 6-phosphate + Orthophosphate (R00762, EC 3.1.3.11). Catalysed by fructose-1,6-bisphosphatase I: fbp (AArcCO_1578).
7) D-Fructose 6-phosphate + D-Glyceraldehyde 3-phosphate <=> D-Erythrose 4-phosphate + D-Xylulose 5-phosphate. Reaction R01067. No gene is listed for this step.
8) D-Erythrose 4-phosphate + Glycerone phosphate => Sedoheptulose 1,7-bisphosphate. Sedoheptulose 1,7-bisphosphate <=> Glycerone phosphate + D-Erythrose 4-phosphate (R01829, EC 4.1.2.13). Catalysed by fructose-bisphosphate aldolase, class I: AArcCO_1579.
9) From the product of step 7: D-Erythrose 4-phosphate + D-Fructose 6-phosphate <=> Sedoheptulose 7-phosphate + D-Glyceraldehyde 3-phosphate. Reaction R08575. No gene is listed for this step.
10) From the product of step 8: Sedoheptulose 1,7-bisphosphate => Sedoheptulose 7-phosphate. Reaction R01845. No gene is listed for this step.
11) Sedoheptulose 7-phosphate + D-Glyceraldehyde 3-phosphate <=> D-Ribose 5-phosphate + D-Xylulose 5-phosphate. Reaction R01641. No gene is listed for this step.
12) D-Ribose 5-phosphate <=> D-Ribulose 5-phosphate (R01056, EC 5.3.1.6). Catalysed by ribose 5-phosphate isomerase A: rpiA (AArcCO_0113).
13) From the product of step 11: D-Xylulose 5-phosphate <=> D-Ribulose 5-phosphate. Reaction R01529. No gene is listed for this step.
14) D-Ribulose 5-phosphate => D-Ribulose 1,5-bisphosphate. Reaction R01523. No gene is listed for this step.

Formaldehyde assimilation, serine pathway (module M00346, partly present)
1) Glycine => L-Serine. 5,10-Methylenetetrahydrofolate + Glycine + H2O <=> Tetrahydrofolate + L-Serine (R00945, EC 2.1.2.1). Catalysed by glycine hydroxymethyltransferase: glyA (AArcCO_0928).
2) L-Serine => Hydroxypyruvate. L-Serine + Glyoxylate <=> Hydroxypyruvate + Glycine (R00588, EC 2.6.1.45). Catalysed by alanine-glyoxylate transaminase / serine-glyoxylate transaminase / serine-pyruvate transaminase: pucG (AArcCO_0133), pucG2 (AArcCO_0900).
3) Hydroxypyruvate => D-Glycerate. Reaction R01388. No gene is listed for this step.
4) D-Glycerate => 2-Phospho-D-glycerate. D-Glycerate + ATP <=> 2-Phospho-D-glycerate + ADP (R08572, EC 2.7.1.165). Catalysed by glycerate 2-kinase: gckA (AArcCO_1598).
5) 2-Phospho-D-glycerate <=> Phosphoenolpyruvate. Reaction R00658 (eno), as in step 5 of module M00002.
6) Phosphoenolpyruvate => Oxaloacetate. Reaction R00345 (ppc), as in step 3 of module M00374.
7) Oxaloacetate <=> (S)-Malate. Reaction R00342 (mdh), as in step 10 of module M00009.
8) (S)-Malate => L-Malyl-CoA. Reaction R01256. No gene is listed for this step.
9) L-Malyl-CoA <=> Glyoxylate. L-Malyl-CoA <=> Acetyl-CoA + Glyoxylate (R00473, EC 4.1.3.24). Catalysed by bifunctional (S)-malyl-CoA lyase/thioesterase: mcl (AArcCO_0901).
10) Glyoxylate => Glycine. Reaction R00588 (pucG, pucG2), as in step 2 of module M00346.

Reductive acetyl-CoA pathway (Wood-Ljungdahl pathway) (module M00377, partly present)
1) CO2 <=> CO. CO + H2O + 2 Oxidized ferredoxin <=> CO2 + 2 Reduced ferredoxin + 2 H+ (R07157, EC 1.2.7.4). Catalysed by anaerobic carbon-monoxide dehydrogenase catalytic subunit: cooS (AArcCO_2650).
2) From the substrate of step 1: CO2 => Formate. Reaction R00134 or R12754. No gene is listed for this step.
3) Formate + Tetrahydrofolate => 10-Formyltetrahydrofolate. Tetrahydrofolate + Formate + ATP <=> ADP + Orthophosphate + 10-Formyltetrahydrofolate (R00943, EC 6.3.4.3). Catalysed by formate--tetrahydrofolate ligase: mis1 (AArcCO_2266).
4) 10-Formyltetrahydrofolate => 5,10-Methenyltetrahydrofolate. 5,10-Methenyltetrahydrofolate + H2O <=> 10-Formyltetrahydrofolate + H+ (R01655, EC 3.5.4.9). Catalysed by methylenetetrahydrofolate dehydrogenase (NADP+) / methenyltetrahydrofolate cyclohydrolase: folD (AArcCO_2268).
5) 5,10-Methenyltetrahydrofolate => 5,10-Methylenetetrahydrofolate. 5,10-Methylenetetrahydrofolate + NADP+ <=> 5,10-Methenyltetrahydrofolate + NADPH (R01220, EC 1.5.1.5). Catalysed by methylenetetrahydrofolate dehydrogenase (NADP+) / methenyltetrahydrofolate cyclohydrolase: folD.
6) 5,10-Methylenetetrahydrofolate => 5-Methyltetrahydrofolate. 5-Methyltetrahydrofolate + NAD+ <=> 5,10-Methylenetetrahydrofolate + NADH + H+ (R07168, EC 1.5.1.54). Catalysed by methylenetetrahydrofolate reductase (NADH): metF (AArcCO_1684), metF2 (AArcCO_2262).
7) CO + 5-Methyltetrahydrofolate => Tetrahydrofolate + Acetyl-CoA. Reaction R02289 then R08433 or R10243. No gene is listed for this step.

Pentose phosphate pathway, oxidative phase, glucose-6P => ribulose-5P (module M00006, partly present)
1) beta-D-Glucose 6-phosphate => D-Glucono-1,5-lactone 6-phosphate. beta-D-Glucose 6-phosphate + NAD+ <=> D-Glucono-1,5-lactone 6-phosphate + NADH + H+ (R10907, EC 1.1.1.388). Catalysed by NAD+ dependent glucose-6-phosphate dehydrogenase: wcaG (AArcCO_0262).
2) D-Glucono-1,5-lactone 6-phosphate => 6-Phospho-D-gluconate. Reaction R02035. No gene is listed for this step.
3) 6-Phospho-D-gluconate => D-Ribulose 5-phosphate. 6-Phospho-D-gluconate + NADP+ <=> D-Ribulose 5-phosphate + CO2 + NADPH + H+ (R01528, EC 1.1.1.44). Catalysed by 6-phosphogluconate dehydrogenase: gnd (AArcCO_2244). Alternatively: 6-Phospho-D-gluconate + NAD+ <=> D-Ribulose 5-phosphate + CO2 + NADH + H+ (R10221, EC 1.1.1.343). Catalysed by 6-phosphogluconate dehydrogenase: gnd.

Serine biosynthesis, glycerate-3P => serine (module M00020, partly present)
1) 3-Phospho-D-glycerate => 3-Phosphonooxypyruvate. 3-Phospho-D-glycerate + NAD+ <=> 3-Phosphonooxypyruvate + NADH + H+ (R01513, EC 1.1.1.95). Catalysed by D-3-phosphoglycerate dehydrogenase / 2-oxoglutarate reductase: serA4 (AArcCO_2809).
2) 3-Phosphonooxypyruvate => O-Phospho-L-serine. Reaction R04173. No gene is listed for this step.
3) O-Phospho-L-serine => L-Serine. O-Phospho-L-serine + H2O <=> L-Serine + Orthophosphate (R00582, EC 3.1.3.3). Catalysed by phosphoserine phosphatase: serB (AArcCO_0060).

Further reactions
  Acetyl-CoA => Malonyl-CoA. ATP + Acetyl-CoA + HCO3- <=> ADP + Orthophosphate + Malonyl-CoA (R00742, EC 6.4.1.2). Catalysed by acetyl-CoA/propionyl-CoA/long-chain acyl-CoA carboxylase, biotin carboxylase, biotin carboxyl carrier protein: AArcCO_0466; acetyl-CoA/propionyl-CoA carboxylase carboxyl transferase subunit: AArcCO_0540; acetyl-CoA/propionyl-CoA carboxylase, PccX subunit: AArcCO_0541.
  (2S)-Ethylmalonyl-CoA <=> (2R)-Ethylmalonyl-CoA (R09979, EC 5.1.99.1). Catalysed by methylmalonyl-CoA/ethylmalonyl-CoA epimerase: gloA.
  L-Malyl-CoA => (S)-Malate. L-Malyl-CoA + H2O <=> (S)-Malate + CoA (R10612, EC 3.1.2.30). Catalysed by bifunctional (S)-malyl-CoA lyase/thioesterase: mcl.
  D-Ribulose 1,5-bisphosphate => 2-Phosphoglycolate + 3-Phospho-D-glycerate. D-Ribulose 1,5-bisphosphate + Oxygen <=> 3-Phospho-D-glycerate + 2-Phosphoglycolate (R03140, EC 4.1.1.39). Catalysed by ribulose-bisphosphate carboxylase large chain: rbcL.
  Glyoxylate + L-Glutamate => 2-Oxoglutarate + Glycine. Glycine + 2-Oxoglutarate <=> Glyoxylate + L-Glutamate (R00372, EC 2.6.1.44). Catalysed by alanine-glyoxylate transaminase / serine-glyoxylate transaminase / serine-pyruvate transaminase: pucG, pucG2.
  Glyoxylate => Glycine. L-Alanine + Glyoxylate <=> Pyruvate + Glycine (R00369, EC 2.6.1.44). Catalysed by alanine-glyoxylate transaminase / serine-glyoxylate transaminase / serine-pyruvate transaminase: pucG, pucG2.
  5-Formyl-5,6,7,8-tetrahydromethanopterin <=> 5,10-Methenyltetrahydromethanopterin. 5,10-Methenyltetrahydromethanopterin + H2O <=> 5-Formyl-5,6,7,8-tetrahydromethanopterin + H+ (R03464, EC 3.5.4.27). Catalysed by methenyltetrahydromethanopterin cyclohydrolase: mch2 (AArcCO_1967).
  Coenzyme M 7-mercaptoheptanoylthreonine-phosphate heterodisulfide => Coenzyme B + Coenzyme M. Coenzyme B + Coenzyme M + 2 Oxidized ferredoxin <=> Coenzyme M 7-mercaptoheptanoylthreonine-phosphate heterodisulfide + 2 Reduced ferredoxin + 2 H+ (R11931, EC 1.8.7.3). Catalysed by heterodisulfide reductase subunit A2: hdrA (AArcCO_0216).
  Coenzyme M 7-mercaptoheptanoylthreonine-phosphate heterodisulfide => Coenzyme B + Coenzyme M. Coenzyme B + Coenzyme M + 2 Coenzyme F420 + 2 Reduced ferredoxin + 2 H+ <=> Coenzyme M 7-mercaptoheptanoylthreonine-phosphate heterodisulfide + 2 Reduced coenzyme F420 + 2 Oxidized ferredoxin (R11928, EC 1.8.98.4). Catalysed by heterodisulfide reductase subunit A2: hdrA.
  Coenzyme M 7-mercaptoheptanoylthreonine-phosphate heterodisulfide => Coenzyme B + Coenzyme M. Coenzyme B + Coenzyme M + 2 Reduced ferredoxin + 2 H+ <=> Coenzyme M 7-mercaptoheptanoylthreonine-phosphate heterodisulfide + 2 Oxidized ferredoxin + 2 Hydrogen (R11943, EC 1.8.98.5). Catalysed by heterodisulfide reductase subunit A2: hdrA.
  Coenzyme M 7-mercaptoheptanoylthreonine-phosphate heterodisulfide => Coenzyme B + Coenzyme M. Coenzyme B + Coenzyme M + 2 Reduced ferredoxin + 2 CO2 + 2 H+ <=> Coenzyme M 7-mercaptoheptanoylthreonine-phosphate heterodisulfide + 2 Oxidized ferredoxin + 2 Formate (R11944, EC 1.8.98.6). Catalysed by heterodisulfide reductase subunit A2: hdrA; formate dehydrogenase (coenzyme F420) alpha subunit: yjgC (AArcCO_2264).
  Acetate => Acetyl-CoA. ATP + Acetate + CoA <=> AMP + Diphosphate + Acetyl-CoA (R00235, EC 6.2.1.1). Catalysed by acetyl-CoA synthetase: acs (AArcCO_1607), acs2 (AArcCO_2347).
  (S)-Malate <=> Pyruvate + CO2. (S)-Malate + NADP+ <=> Pyruvate + CO2 + NADPH + H+ (R00216, EC 1.1.1.40). Catalysed by malate dehydrogenase (oxaloacetate-decarboxylating)(NADP+): sfcA (AArcCO_1711).
  D-Ribose 5-phosphate <=> 5-Phospho-alpha-D-ribose 1-diphosphate. ATP + D-Ribose 5-phosphate <=> AMP + 5-Phospho-alpha-D-ribose 1-diphosphate (R01049, EC 2.7.6.1). Catalysed by ribose-phosphate pyrophosphokinase: prsA (AArcCO_2890).
  2-Oxoglutarate <=> L-Glutamate. L-Glutamate + NADP+ + H2O <=> 2-Oxoglutarate + Ammonia + NADPH + H+ (R00248, EC 1.4.1.3). Catalysed by glutamate dehydrogenase (NAD(P)+): gdhA (AArcCO_0919), gdhA2 (AArcCO_1483).
  (Z)-But-2-ene-1,2,3-tricarboxylate <=> (2S,3R)-3-Hydroxybutane-1,2,3-tricarboxylate. (2S,3R)-3-Hydroxybutane-1,2,3-tricarboxylate <=> (Z)-But-2-ene-1,2,3-tricarboxylate + H2O (R04425, EC 4.2.1.99). Catalysed by aconitate hydratase A / 2-methylisocitrate dehydratase: acnA, acnA2.
  D-Glyceraldehyde => D-Glycerate. D-Glyceraldehyde + H2O + Oxidized ferredoxin <=> D-Glycerate + H+ + Reduced ferredoxin (R08571, EC 1.2.7.5). Catalysed by aldehyde:ferredoxin oxidoreductase: AArcCO_0011, AArcCO_1339, AArcCO_1663, AArcCO_2209, AArcCO_2800, AArcCO_2870.
  Pyruvate => Acetyl-CoA. Pyruvate + CoA + NAD+ <=> Acetyl-CoA + CO2 + NADH + H+ (R00209, EC 1.2.1.104). Catalysed by pyruvate dehydrogenase E1 component subunit alpha: acoA (AArcCO_0471), acoA3 (AArcCO_2221); pyruvate dehydrogenase E1 component subunit beta: acoB2 (AArcCO_2222); dihydrolipoyl dehydrogenase: lpd2.
  (S)-3-Hydroxybutanoyl-CoA <=> Acetoacetyl-CoA. (S)-3-Hydroxybutanoyl-CoA + NADP+ <=> Acetoacetyl-CoA + NADPH + H+ (R01976, EC 1.1.1.157). Catalysed by 3-hydroxybutyryl-CoA dehydrogenase: fadB2 (AArcCO_2138).
  2-Oxoglutarate => Succinyl-CoA. 2-Oxoglutarate + CoA + NAD+ <=> Succinyl-CoA + CO2 + NADH + H+ (R08549, EC 1.2.1.105). Catalysed by dihydrolipoyl dehydrogenase: lpd2.
  alpha-D-Glucose 6-phosphate <=> beta-D-Fructose 6-phosphate (R02740, EC 5.3.1.9). Catalysed by glucose-6-phosphate isomerase: pgi.
  L-Serine => Ammonia + Pyruvate. L-Serine <=> Pyruvate + Ammonia (R00220, EC 4.3.1.19). Catalysed by threonine dehydratase: ilvA (AArcCO_0351), ilvA2 (AArcCO_2272).
  Formate => CO2. Formate + NAD+ <=> H+ + CO2 + NADH (R00519, EC 1.17.1.9). Catalysed by formate dehydrogenase major subunit: bisC4 (AArcCO_1939); formate dehydrogenase iron-sulfur subunit: hybA8 (AArcCO_1940).
  Formate => CO2. Formate + Coenzyme F420 <=> CO2 + Reduced coenzyme F420 (R10797, EC 1.17.98.3). Catalysed by formate dehydrogenase (coenzyme F420) alpha subunit: yjgC.
  Formamide => Formate + Ammonia. Formamide + H2O <=> Formate + Ammonia (R00524, EC 3.5.1.49). Catalysed by formamidase: fmdA2 (AArcCO_2949).

Other genes on the map
  tdh2 (AArcCO_2057): Threonine dehydrogenase or related Zn-dependent dehydrogenase [K22969; EC 1.1.1.47]

Modules complete in this genome
  Cysteine biosynthesis, serine => cysteine (M00021)
  Citrate cycle, first carbon oxidation, oxaloacetate => 2-oxoglutarate (M00010)
  Citrate cycle, second carbon oxidation, 2-oxoglutarate => oxaloacetate (M00011)
  Glycolysis, core module involving three-carbon compounds (M00002)
  PRPP biosynthesis, ribose-5P => PRPP (M00005)
  Citrate cycle (TCA cycle, Krebs cycle) (M00009)
  Propanoyl-CoA metabolism, propanoyl-CoA => succinyl-CoA (M00741)
  Glycine cleavage system (M00621)
  CAM (Crassulacean acid metabolism), dark (M00168)
  Pyruvate oxidation, pyruvate => acetyl-CoA (M00307)
  Semi-phosphorylative Entner-Doudoroff pathway, gluconate => glycerate-3P (M00308)
